AGORA2 Salmonella enterica subsp enterica serovar Enteritidis str CHS4: Alanine and aspartate metabolism
Organism: Salmonella enterica subsp enterica serovar Enteritidis str CHS4
12 reactions and 21 genes.

- L-alanine <-> D-alanine in the cytosol. Alanine Racemase (EC 5.1.1.1), encoded by 984213.3.631.peg or 984213.3.2890.peg. Rhea 20252; KEGG R00401; MetaNetX MNXR95693.
- 2 D-alanine + ATP -> ADP + D-Alanyl-D-alanine + proton + hydrogenphosphate in the cytosol. D-alanine--D-alanine ligase (EC 6.3.2.4), no gene assigned. MetaNetX MNXR614.
- D-alanine + Flavin adenine dinucleotide oxidized + Water -> Flavin adenine dinucleotide reduced + Ammonium + Pyruvate in the cytosol. D-Amino acid dehydrogenase (EC 1.4.99.1), encoded by SEEECHS4_RS37675. MetaNetX MNXR82105.
- N-acetyl-L-aspartate(2-) + Water -> Acetate + L-aspartate in the cytosol. N-Acetyl-L-Aspartate Amidohydrolase (EC 3.5.1.15), encoded by WP_000106464.1 or SEEECHS4_RS39870. MetaNetX MNXR101806.
- L-aspartate + ATP + L-citrulline -> AMP + N(omega)-(L-Arginino)succinate + proton + Diphosphate in the cytosol. Argininosuccinate Synthase (EC 6.3.4.5), encoded by 984213.3.2584_23.peg. Rhea 10935; KEGG R01954; MetaNetX MNXR95949.
- N(omega)-(L-Arginino)succinate <-> L-arginine + Fumarate in the cytosol. Argininosuccinate Lyase (EC 4.3.2.1), encoded by 984213.3.1558_26.peg or 984213.3.3287_25.peg. Rhea 24023; KEGG R01086; MetaNetX MNXR95948.
- L-aspartate + ATP + L-glutamine + Water -> AMP + L-asparagine + L-glutamate + proton + Diphosphate in the cytosol. Asparagine Synthase (Glutamine-Hydrolysing) (EC 6.3.5.4), encoded by 984213.3.4226_11.peg. Rhea 12231; KEGG R00578; MetaNetX MNXR96059.
- L-aspartate + ATP + Ammonium <-> ADP + L-asparagine + proton + hydrogenphosphate in the cytosol. L Aspartate ammonia ligase ADP forming, encoded by SEEECHS4_RS35450 or WP_000442833.1. MetaNetX MNXR93660.
- L-asparagine + Water -> L-aspartate + Ammonium in the cytosol. L-Asparagine Amidohydrolase / Cyanoamino Acid Metabolism / Nitrogen Metabolism Ec:3.5.1.1 Ec:3.5.1.38, encoded by 984213.3.1449_15.peg or 984213.3.2392_15.peg or 984213.3.3363_16.peg. MetaNetX MNXR81754.
- L-aspartate + ATP + Ammonium -> AMP + L-asparagine + proton + Diphosphate in the cytosol. asparagine synthetase (EC 6.3.1.1), encoded by 984213.3.257.peg. MetaNetX MNXR81756.
- L-aspartate -> Fumarate + Ammonium in the cytosol. L-aspartase (EC 4.3.1.1), encoded by WP_000069440.1 or SEEECHS4_RS27340. Rhea 16604; KEGG R00490; MetaNetX MNXR96099.
- 2-Oxoglutarate + L-aspartate <-> L-glutamate + Oxaloacetate in the cytosol. Aspartate Transaminase (EC 2.6.1.1), encoded by 984213.3.1577.peg or 984213.3.2793.peg or 984213.3.3009.peg or 984213.3.330.peg. Rhea 21827; KEGG R00355; MetaNetX MNXR96079.

Genes: 984213.3.631.peg, 984213.3.2890.peg, 984213.3.1558_26.peg, 984213.3.3287_25.peg, 984213.3.2584_23.peg, 984213.3.4226_11.peg, 984213.3.257.peg, SEEECHS4_RS35450, WP_000442833.1, WP_000069440.1, SEEECHS4_RS27340, 984213.3.1577.peg, 984213.3.2793.peg, 984213.3.3009.peg, 984213.3.330.peg, SEEECHS4_RS37675, WP_000106464.1, SEEECHS4_RS39870, 984213.3.1449_15.peg, 984213.3.2392_15.peg, 984213.3.3363_16.peg